iCN718 strain model 470.3774: Pentose phosphate pathway
Organism: Acinetobacter baumannii strain 470.3774
11 reactions and 11 genes.

1. Phosphopentomutase 2 (deoxyribose), EC 5.4.2.7
   2-Deoxy-D-ribose 1-phosphate <=> 2-Deoxy-D-ribose 5-phosphate  (cytosol)

2. Deoxyribose-phosphate aldolase, EC 4.1.2.4
   2-Deoxy-D-ribose 5-phosphate => Acetaldehyde + Glyceraldehyde 3-phosphate  (cytosol)

3. Transketolase, EC 2.2.1.1
   Alpha-D-Ribose 5-phosphate + D-Xylulose 5-phosphate <=> Glyceraldehyde 3-phosphate + Sedoheptulose 7-phosphate  (cytosol)
   Genes: ABAYE2116 or (ABAYE2823 and ABAYE2824)

4. Transketolase, EC 2.2.1.1
   D-Erythrose 4-phosphate + D-Xylulose 5-phosphate <=> D-Fructose 6-phosphate + Glyceraldehyde 3-phosphate  (cytosol)
   Genes: ABAYE2116 or (ABAYE2823 and ABAYE2824)

5. Transaldolase, EC 2.2.1.2
   Glyceraldehyde 3-phosphate + Sedoheptulose 7-phosphate <=> D-Erythrose 4-phosphate + D-Fructose 6-phosphate  (cytosol)
   Genes: ABAYE1510

6. Gluconokinase, EC 2.7.1.12
   ATP C10H12N5O13P3 + D-Gluconate => 6-Phospho-D-gluconate + ADP C10H12N5O10P2 + H+  (cytosol)
   Genes: ABAYE3278

7. 6-phosphogluconate dehydratase, EC 4.2.1.12
   6-Phospho-D-gluconate => 2-Dehydro-3-deoxy-D-gluconate 6-phosphate + H2O  (cytosol)
   Genes: ABAYE3281

8. 2-dehydro-3-deoxy-phosphogluconate aldolase, EC 4.1.2.14, 4.1.2.55
   2-Dehydro-3-deoxy-D-gluconate 6-phosphate => Glyceraldehyde 3-phosphate + Pyruvate  (cytosol)
   Genes: ABAYE3280

9. Phosphopentomutase, EC 5.4.2, 5.4.2.2, 5.4.2.7
   Alpha-D-Ribose 1-phosphate <=> Alpha-D-Ribose 5-phosphate  (cytosol)
   Genes: ABAYE2928 or ABAYE3800

10. Ribose-5-phosphate isomerase, EC 5.3.1.6
   Alpha-D-Ribose 5-phosphate <=> D-Ribulose 5-phosphate  (cytosol)
   Genes: ABAYE1650

11. Ribulose 5-phosphate 3-epimerase, EC 5.1.3.1
   D-Ribulose 5-phosphate <=> D-Xylulose 5-phosphate  (cytosol)
   Genes: ABAYE3114